Lysine biosynthesis in Ralstonia pseudosolanacearum GMI1000
Subsystem of Ralstonia solanacearum GMI1000 iRP1476 (SysBioInra/RBApy), a genome-scale metabolic model of Ralstonia pseudosolanacearum GMI1000. It holds 8 reactions and 12 genes.

reaction | equation | compartment | EC | gene rule | PMID
dihydrodipicolinate_synthase | L Aspartate 4 semialdehyde + Pyruvate → 2 H2O + proton H + 2 3 Dihydrodipicolinate | cytoplasm | 4.2.1.52 | (RSc2111) or (RSc1145) | -
dihydrodipicolinate reductase NADPH | 2 3 Dihydrodipicolinate + Nicotinamide adenine dinucleotide phosphate reduced + proton H → Nicotinamide adenine dinucleotide phosphate + 2 3 4 5 Tetrahydrodipicolinate | cytoplasm | 1.3.1.26 | RSc2745 | -
tetrahydrodipicolinate_succinylase | 2 3 4 5 Tetrahydrodipicolinate + Succinyl_CoA + H2O → N Succinyl 2 L amino 6 oxoheptanedioate + Coenzyme_A | cytoplasm | 2.3.1.117 | RSc1393 | -
succinyldiaminopimelate_transaminase | 2_Oxoglutarate + N Succinyl LL 2 6 diaminoheptanedioate ⇌ N Succinyl 2 L amino 6 oxoheptanedioate + L_Glutamate | cytoplasm | 2.6.1.17 | RSc2435 | -
diaminopimelate_decarboxylase | proton H + meso 2 6 Diaminoheptanedioate ⇌ Carbon dioxide + L_Lysine | cytoplasm | 4.1.1.20 | (RSp0424) or (RSc2979) or (RSp0679) | -
Lysyl tRNA synthetase | ATP + L_Lysine + tRNA Lys → L Lysine tRNA Lys + Diphosphate + AMP | cytoplasm | 6.1.1.6 | RS04002 and RSc1028 | -
succinyl diaminopimelate desuccinylase | N Succinyl LL 2 6 diaminoheptanedioate + H2O → LL 2 6 Diaminoheptanedioate + Succinate | cytoplasm | 3.5.1.18 | RSc1390 | -
diaminopimelate_epimerase | LL 2 6 Diaminoheptanedioate ⇌ meso 2 6 Diaminoheptanedioate | cytoplasm | 5.1.1.7 | RSc0137 | -

Genes: RS04002, RSc1028, RSc2745, RSc1393, RSc2111, RSc1145, RSc1390, RSc0137, RSc2435, RSp0424, RSc2979, RSp0679